A KEGG organism pathway
Organism: Achromobacter sp. PD1 (Prokaryotes > Bacteria > Betaproteobacteria > Achromobacter)
Derived from the reference map by orthology, which does not show that the pathway is active here.
Only part of this genome's gene assignments is listed here.

## Reaction sequence 1 (genes listed for only part of it)
1. 3-Phospho-D-glycerate <=> 3-Phosphonooxypyruvate. Reaction R01513.
2. 3-Phosphonooxypyruvate <=> O-Phospho-L-serine. O-Phospho-L-serine + 2-Oxoglutarate <=> 3-Phosphonooxypyruvate + L-Glutamate (R04173, EC 2.6.1.52). Catalysed by phosphoserine aminotransferase: serC (ACM1PE_04365).
3. O-Phospho-L-serine => L-Serine. O-Phospho-L-serine + H2O <=> L-Serine + Orthophosphate (R00582, EC 3.1.3.3). Catalysed by phosphoserine phosphatase: serB (ACM1PE_03055).

## Further reactions
4-Phospho-L-aspartate => L-Aspartate 4-semialdehyde. L-Aspartate 4-semialdehyde + Orthophosphate + NADP+ <=> 4-Phospho-L-aspartate + NADPH + H+ (R02291, EC 1.2.1.11). Catalysed by aspartate-semialdehyde dehydrogenase: asd (ACM1PE_06690).
O-Phospho-L-homoserine => L-Threonine. O-Phospho-L-homoserine + H2O <=> L-Threonine + Orthophosphate (R01466, EC 4.2.3.1). Catalysed by threonine synthase: thrC (ACM1PE_05290).
Glycine <=> L-Serine. 5,10-Methylenetetrahydrofolate + Glycine + H2O <=> Tetrahydrofolate + L-Serine (R00945, EC 2.1.2.1). Catalysed by glycine hydroxymethyltransferase: glyA (ACM1PE_32550).
[Protein]-S8-aminomethyldihydrolipoyllysine + Tetrahydrofolate <=> Dihydrolipoylprotein + 5,10-Methylenetetrahydrofolate + Ammonia (R04125, EC 2.1.2.10). Catalysed by glycine cleavage system T protein (aminomethyltransferase): gcvT (ACM1PE_23925).
2-Phospho-D-glycerate <=> 3-Phospho-D-glycerate (R01518, EC 5.4.2.11). Catalysed by 2,3-bisphosphoglycerate-dependent phosphoglycerate mutase: gpmA (ACM1PE_31005).

## Other genes on the map
gcvH (ACM1PE_23920): glycine cleavage system H protein [K02437]

The pathway described above: Glycine, serine and threonine metabolism - Achromobacter sp. PD1
KEGG pathway acpd00260
Class: Metabolism > Amino acid metabolism
